# Cardiolipin Biosynthesis CL(i-14:0/i-19:0/24:0/24:0) (SMP0474799)

Organism: Homo sapiens
Category: Metabolite Pathway / Metabolic

## Description
Cardiolipin (CL) is an important component of the inner mitochondrial membrane where it constitutes about 20% of the total lipid composition. It is essential for the optimal function of numerous enzymes that are involved in mitochondrial energy metabolism (Wikipedia). Cardiolipin biosynthesis occurs mainly in the mitochondria, but there also exists an alternative synthesis route for CDP-diacylglycerol that takes place in the endoplasmic reticulum. This second route may supplement this pathway. All membrane-localized enzymes are coloured dark green in the image. First, dihydroxyacetone phosphate (or glycerone phosphate) from glycolysis is used by the cytosolic enzyme glycerol-3-phosphate dehydrogenase [NAD(+)] to synthesize sn-glycerol 3-phosphate. Second, the mitochondrial outer membrane enzyme glycerol-3-phosphate acyltransferase esterifies an acyl-group to the sn-1 position of sn-glycerol 3-phosphate to form 1-acyl-sn-glycerol 3-phosphate (lysophosphatidic acid or LPA). Third, the enzyme 1-acyl-sn-glycerol-3-phosphate acyltransferase converts LPA into phosphatidic acid (PA or 1,2-diacyl-sn-glycerol 3-phosphate) by esterifying an acyl-group to the sn-2 position of the glycerol backbone. PA is then transferred to the inner mitochondrial membrane to continue cardiolipin synthesis. Fourth, magnesium-dependent phosphatidate cytidylyltransferase catalyzes the conversion of PA into CDP-diacylglycerol. Fifth, CDP-diacylglycerol--glycerol-3-phosphate 3-phosphatidyltransferase synthesizes phosphatidylglycerophosphate (PGP). Sixth, phosphatidylglycerophosphatase and protein-tyrosine phosphatase dephosphorylates PGP to form phosphatidylglycerol (PG). Last, cardiolipin synthase catalyzes the synthesis of cardiolipin by transferring a phosphatidyl group from a second CDP-diacylglycerol to PG. It requires a divalent metal cation cofactor.

## References
PMID 16678169, PMID 21173190, PMID 22409430, PMID 24549054, PMID 7772607, PMID 14702039, PMID 17974005